Organism: Saccharomyces cerevisiae S288C
Source: YMDB

## Reactions of these enzymes among the pathway's metabolites
1. PA(16:1(11Z)/18:1(9Z)) + Hydrogen Ion + Cytidine triphosphate => Pyrophosphate + CDP-DG(16:1(11Z)/18:1(9Z)); enzyme: Phosphatidate cytidylyltransferase (CDS1), Phosphatidate cytidylyltransferase, mitochondrial (TAM41)
2. CDP-DG(16:1(11Z)/18:1(9Z)) + Glycerol 3-phosphate => PGP(16:1(11Z)/18:1(9Z)) + Hydrogen Ion + Cytidine monophosphate; enzyme: CDP-diacylglycerol--glycerol-3-phosphate 3-phosphatidyltransferase (PGS1)
3. PGP(16:1(11Z)/18:1(9Z)) + Water => Phosphate + PG(16:1(11Z)/18:1(9Z)); enzyme: Phosphatidylglycerophosphatase GEP4, mitochondrial (GEP4)
4. PG(16:1(11Z)/18:1(9Z)) + CDP-DG(16:1(9Z)/18:1(9Z)) => Cytidine monophosphate + Hydrogen Ion + CL(16:1(11Z)/18:1(9Z)/16:1(9Z)/18:1(9Z)); enzyme: Cardiolipin synthase (CRD1)
5. CL(16:1(11Z)/18:1(9Z)/16:1(9Z)/18:1(9Z)) => 1-MLCL(0:0/16:0/16:0/16:0); enzyme: Cld1p (N1P9W4)
6. 2-MLCL(16:0/16:0/16:0/0:0) => CL(16:1(11Z)/18:1(9Z)/16:1(9Z)/18:1(9Z)); enzyme: Taz1p (N1NWI7)

## Proteins
Probable 1-acyl-sn-glycerol-3-phosphate acyltransferase (SLC1, YDL052C, P33333); Glycerol-3-phosphate O-acyltransferase 1 (GPT1, YBL011W, P32784); Glycerol-3-phosphate O-acyltransferase 2 (GPT2, YKR067W, P36148); Lysophospholipid acyltransferase (ALE1, YOR175C, Q08548); CDP-diacylglycerol--glycerol-3-phosphate 3-phosphatidyltransferase (PGS1, YCL004W, P25578); Phosphatidate cytidylyltransferase (CDS1, YBR029C, P38221); Cardiolipin synthase (CRD1, YDL142C, Q07560); Lipase 5 (TGL5, YOR081C, Q12043); Lipase 4 (TGL4, YKR089C, P36165); Phosphatidylglycerophosphatase GEP4, mitochondrial (GEP4, YHR100C, P38812); Taz1p (N1NWI7); Cld1p (N1P9W4); Mitochondrial distribution and morphology protein 35 (MDM35, YKL053C-A, O60200); Mitochondrial distribution and morphology protein 10 (MDM10, YAL010C, P18409); Maintenance of mitochondrial morphology protein 1 (MMM1, YLL006W, P41800); Mitochondrial distribution and morphology protein 34 (MDM34, YGL219C, P53083); Phosphatidate cytidylyltransferase, mitochondrial (TAM41, YGR046W, P53230); Protein UPS1, mitochondrial (UPS1, YLR193C, Q05776); Lysophosphatidic acid:oleoyl-CoA acyltransferase 1 (LOA1, YPR139C, Q06508); Mitochondrial distribution and morphology protein 12 (MDM12, YOL009C, Q92328)

## Metabolites
Coenzyme A; Glycerol 3-phosphate; Pyrophosphate; LPA(16:0/0:0); Cytidine triphosphate; Palmityl-CoA; Dihydroxyacetone phosphate; Cytidine monophosphate; NADPH; NADP; hexadec-2-enoyl-CoA; palmitoyl-CoA; hydron; water; phosphate; PA(16:0/16:1(9Z)); CL(16:1(11Z)/18:1(9Z)/16:1(9Z)/18:1(9Z)); 1-MLCL(0:0/16:0/16:0/16:0); 2-MLCL(16:0/16:0/16:0/0:0); CDP-DG(16:1(11Z)/18:1(9Z)); CDP-DG(16:1(9Z)/18:1(9Z)); PA(16:1(11Z)/18:1(9Z)); PGP(16:1(11Z)/18:1(9Z)); PG(16:1(11Z)/18:1(9Z)); Glycerone phosphate

Pathway: Cardiolipin Biosynthesis CL(16:1(11Z)/18:1(9Z)/16:1(9Z)/18:1(9Z)) (PW012765)